KBase model GCF_000832985.1: genome-scale metabolic model of Priestia megaterium NBRC 15308 = ATCC 14581

The model has 1480 reactions, 1255 metabolites and 1227 genes. Metabolites by compartment: cytosol 1110, extracellular space 145.
The model file names no subsystems; reactions are grouped by the subsystem or pathway that their identifiers have in BiGG, VMH, KEGG or MetaCyc, so a group may be only a fragment of its pathway.

Subsystems (reactions, genes):
- Reactions with no subsystem: 273, 286
- Exchange and demand reactions: 148, 0
- Transport: 101, 143
- Glycerophospholipid metabolism: 100, 25
- Pyrimidine metabolism: 58, 45
- Purine metabolism: 55, 54
- Transport, Inner Membrane: 50, 76
- Porphyrin and chlorophyll metabolism: 38, 32
- Fatty acid biosynthesis: 35, 35
- Arginine and proline metabolism: 32, 50
- Glycine, serine and threonine metabolism: 28, 37
- Cysteine and methionine metabolism: 26, 31
- Glycolysis / Gluconeogenesis: 23, 41
- Valine, leucine and isoleucine degradation: 21, 21
- Pentose phosphate pathway: 21, 35
- Alanine, aspartate and glutamate metabolism: 19, 37
- Phenylalanine, tyrosine and tryptophan biosynthesis: 19, 26
- Fatty acid elongation: 17, 13
- Glyoxylate and dicarboxylate metabolism: 17, 26
- Ubiquinone and other terpenoid-quinone biosynthesis: 16, 22
- Folate biosynthesis: 15, 17
- Histidine metabolism: 15, 22
- Inorganic Ion Transport and Metabolism: 13, 20
- Terpenoid backbone biosynthesis: 13, 10
- Citrate cycle (TCA cycle): 11, 11
- Pantothenate and CoA biosynthesis: 11, 13
- Amino sugar and nucleotide sugar metabolism: 11, 14
- Pyruvate metabolism: 10, 14
- Oxidative Phosphorylation: 10, 18
- Nicotinate and nicotinamide metabolism: 10, 15
- Valine, leucine and isoleucine biosynthesis: 10, 10
- Galactose metabolism: 10, 16
- Lysine biosynthesis: 9, 9
- Pentose and glucuronate interconversions: 9, 15
- Riboflavin metabolism: 9, 7
- Propanoate metabolism: 9, 11
- Fructose and mannose metabolism: 8, 8
- Thiamine metabolism: 8, 7
- One carbon pool by folate: 8, 7
- Peptidoglycan biosynthesis: 7, 5
- Alternate Carbon Metabolism: 7, 12
- Butanoate metabolism: 7, 17
- Tryptophan metabolism: 6, 8
- Cofactor and Prosthetic Group Biosynthesis: 5, 11
- Starch and sucrose metabolism: 5, 10
- beta-Alanine metabolism: 5, 17
- Vitamin B6 metabolism: 5, 9
- Nitrogen metabolism: 5, 8
- Inositol phosphate metabolism: 5, 6
- Lysine degradation: 4, 12
- Methane metabolism: 4, 6
- Phenylalanine metabolism: 4, 8
- Transport, extracellular: 4, 7
- Sulfur metabolism: 4, 7
- Transport, Vacuolar: 3, 9
- Fatty Acid Degradation: 3, 13
- Streptomycin biosynthesis: 3, 4
- D-Alanine metabolism: 3, 2
- Tyrosine metabolism: 3, 3
- Citric Acid Cycle: 3, 6
- D-Glutamine and D-glutamate metabolism: 3, 3
- Biotin metabolism: 3, 4
- Synthesis and degradation of ketone bodies: 3, 8
- Glycerolipid metabolism: 3, 15
- Biosynthesis of siderophore group nonribosomal peptides: 2, 2
- Benzoate degradation: 2, 4
- glycerol-3-phosphate to cytochrome bo oxidase electron transfer: 2, 1
- Taurine and hypotaurine metabolism: 2, 2
- Naphthalene degradation: 2, 4
- Carbon fixation in photosynthetic organisms: 2, 3
- Aminobenzoate degradation: 2, 6
- Transport, periplasmatic: 2, 9
- superpathway of chorismate metabolism: 2, 2
- Glutathione metabolism: 2, 11
- Carbohydrates and related molecules: 2, 5
- adenosylcobalamin biosynthesis II (aerobic): 2, 3
- aerobic respiration I (cytochrome c): 2, 8
- long-chain fatty acid activation: 2, 7
- Valine, leucine, and isoleucine metabolism: 2, 2
- S-adenosyl-L-methionine cycle I: 1, 1
- (aminomethyl)phosphonate degradation: 1, 2
- Methionine Metabolism: 1, 1
- Cysteine Metabolism: 1, 2
- Amino acids and related molecules: 1, 1
- spermine and spermidine degradation I: 1, 3
- Purine and Pyrimidine Biosynthesis: 1, 2
- poly(ribitol phosphate) wall teichoic acid biosynthesis I (B. subtilis): 1, 1
- Cyanoamino acid metabolism: 1, 4
- glycerol degradation I: 1, 1
- Butirosin and neomycin biosynthesis: 1, 2
- Teichoic acid biosynthesis: 1, 2
- superpathway of phospholipid biosynthesis I (bacteria): 1, 5
- Peptidoglycan Metabolism: 1, 1
- Lipopolysaccharide biosynthesis: 1, 3
- Lipoic acid metabolism: 1, 1
- superoxide radicals degradation: 1, 4
- choline-O-sulfate degradation: 1, 1
- TCA cycle VII (acetate-producers): 1, 2
- rubber biosynthesis: 1, 1
- Alanine and Aspartate Metabolism: 1, 1
- heterolactic fermentation: 1, 4
- ATP biosynthesis: 1, 6
- acetoin degradation: 1, 4
- ophiobolin F biosynthesis: 1, 2
- enterobacterial common antigen biosynthesis: 1, 1
- Quinone Biosynthesis: 1, 2
- L-methionine salvage from L-homocysteine: 1, 1
- Phosphonate and phosphinate metabolism: 1, 1
- pyruvate to cytochrome bo oxidase electron transfer: 1, 2
- Methionine and cysteine metabolism: 1, 3
- Central Metabolism: 1, 2
- Carbon fixation pathways in prokaryotes: 1, 4
- superpathway of cytosolic glycolysis (plants), pyruvate dehydrogenase and TCA cycle: 1, 2
- Channel-type facilitator: 1, 5
- Styrene degradation: 1, 2
- Inositol Metabolism: 1, 1
- Nucleotide Metabolism: 1, 1
- arsenic detoxification (mammals): 1, 3
- superpathway of histidine, purine, and pyrimidine biosynthesis: 1, 2
- Transport, Outer Membrane Porin: 1, 5
- sedoheptulose bisphosphate bypass: 1, 1
- pentose phosphate pathway (oxidative branch) I: 1, 5
- Fatty acid activation: 1, 7
- trehalose biosynthesis I: 1, 0
- Fatty acid synthesis: 1, 0
- L-lysine biosynthesis I: 1, 0

Biomass reaction GramPositiveBiomass auto biomass: 41.2914 ATP + 0.00793966 NAD + 0.00793966 NADP + 0.00793966 CoA + 0.00793966 FAD + 0.00793966 Pyridoxal phosphate + 0.00793966 S-Adenosyl-L-methionine + 0.261005 L-Glutamate + 0.00793966 Heme + 0.00793966 Mn2+ + 0.409331 Glycine + 0.00793966 Zn2+ + 0.267561 L-Alanine + 0.0424026 GTP + 0.323695 L-Lysine + 0.148326 L-Aspartate + 0.00793966 GSH + 0.00793966 Sulfate + 0.193398 L-Arginine + 0.0261242 CTP + 0.261005 L-Glutamine + 0.216753 L-Serine + 0.00793966 TPP + 0.00793966 Cu2+ + 0.113498 L-Methionine + 0.0282247 UTP + 0.00793966 Ca2+ + 0.0544956 L-Tryptophan + 0.176189 L-Phenylalanine + 41.257 H+ + 0.11104 L-Tyrosine + 0.056954 L-Cysteine + 0.00793966 Tetrahydrofolate + 0.00793966 Cl- + 0.34746 L-Leucine + 0.0167174 dATP + 0.00793966 Putrescine + 0.0819482 L-Histidine + 0.161028 L-Proline + 0.148326 L-Asparagine + 0.00793966 Co2+ + 0.307716 L-Valine + 0.186842 L-Threonine + 0.00793966 Calomide + 0.00793966 10-Formyltetrahydrofolate + 0.00793966 K+ + 0.00793966 Riboflavin + 0.0101594 dGTP + 0.00793966 Mg + 0.00793966 Spermidine + 0.270429 L-Isoleucine + 0.00793966 5-Methyltetrahydrofolate + 0.0101594 dCTP + 0.0167174 TTP + 0.00793966 Siroheme + 0.00180606 Bactoprenyl diphosphate + 0.00793966 Fe2+ + 0.00793966 fe3 + 0.00180606 tcam + 0.00793966 ACP + 0.00793966 2-Demethylmenaquinone 8 + 0.00793966 Menaquinone 8 + 0.00858713 phosphatidylethanolamine dioctadecanoyl + 0.00858713 Phosphatidylglycerol dioctadecanoyl + 0.00793966 Ubiquinone-8 + 0.00180606 Peptidoglycan polymer (n subunits) + 0.00180606 glycerol teichoic acid (n=45), linked, unsubstituted + 0.00180606 glycerol teichoic acid (n=45), linked, D-ala substituted + 0.00180606 glycerol teichoic acid (n=45), linked, glucose substituted + 0.00858713 Diisoheptadecanoylphosphatidylethanolamine + 0.00858713 Dianteisoheptadecanoylphosphatidylethanolamine + 0.00858713 Diisoheptadecanoylphosphatidylglycerol + 0.00858713 Dianteisoheptadecanoylphosphatidylglycerol + 0.00180606 Stearoyllipoteichoic acid (n=24), linked, unsubstituted + 0.00180606 Isoheptadecanoyllipoteichoic acid (n=24), linked, unsubstituted + 0.00180606 Anteisoheptadecanoyllipoteichoic acid (n=24), linked, unsubstituted + 0.00180606 Stearoyllipoteichoic acid (n=24), linked, glucose substituted + 0.00180606 Isoheptadecanoyllipoteichoic acid (n=24), linked, glucose substituted + 0.00180606 Anteisoheptadecanoyllipoteichoic acid (n=24), linked, glucose substituted + 0.00180606 Stearoyllipoteichoic acid (n=24), linked, N-acetyl-D-glucosamine + 0.00180606 Isoheptadecanoyllipoteichoic acid (n=24), linked, N-acetyl-D-glucosamine + 0.00180606 Anteisoheptadecanoyllipoteichoic acid (n=24), linked, N-acetyl-D-glucosamine + 0.00180606 Stearoyllipoteichoic acid (n=24), linked, D-alanine substituted + 0.00180606 Isoheptadecanoyllipoteichoic acid (n=24), linked, D-alanine substituted + 0.00180606 Anteisoheptadecanoyllipoteichoic acid (n=24), linked, D-alanine substituted + 0.00858713 Stearoylcardiolipin (B. subtilis) + 0.00858713 Isoheptadecanoylcardiolipin (B. subtilis) + 0.00858713 Anteisoheptadecanoylcardiolipin (B. subtilis) + Protein biosynthesis + DNA replication + RNA transcription => 45.354 H2O + 41.257 ADP + 41.2491 Phosphate + 0.1849 PPi + 0.00793966 Dimethylbenzimidazole + 0.00793966 Cobinamide + Biomass + 0.00793966 apo-ACP + 0.00722423 Peptidoglycan polymer (n-1 subunits)